2702.343 (emmamglass/Gardnerella_Pangenome): Reactions with no subsystem
Organism: Gardnerella vaginalis
104 reactions and 70 genes.
Gene identifiers with a prefix, such as gvg:HMPREF0421_20375, appear to be sequence matches in KEGG and can belong to other species.

1. 2-dehydro-L-idonate:NADP+ 5-oxidoreductase (rxn15833_c), EC 1.1.1.274
   2-Dehydro-D-galactonate + NADP ⇌ NADPH + 2,5-diketo-D-gluconate + H+  (cytosol)
   Genes: gvg:HMPREF0421_20375

2. biotin carboxylase (rxn34708_c), EC 6.3.4.14
   ATP + H2CO3 + Holo-[carboxylase] ⇌ ADP + Carboxybiotin-carboxyl-carrier protein + Phosphate + H+  (cytosol)
   Genes: gvg:HMPREF0421_21230

3. (Deoxyribonucleotide)n:5'-phospho-(deoxyribonucleotide)m ligase (AMP-forming, NMN-forming) (rxn15043_c), EC 6.5.1.2
   DNA 5'-phosphate + NAD ⇌ AMP + Nicotinamide ribonucleotide + DNA  (cytosol)
   Genes: rum:CK1_05510 or gvg:HMPREF0421_20836

4. (Deoxyribonucleotide)n:5'-phospho-(deoxyribonucleotide)m ligase (AMP-forming) (rxn15042_c), EC 6.5.1.1
   DNA 5'-phosphate + ATP ⇌ PPi + AMP + DNA  (cytosol)
   Genes: pek:FFJ24_021275

5. Pled (rxn26310_c), EC 2.7.7.65
   2 GTP ⇌ cdiGMP + 2 PPi + 2 H+  (cytosol)
   Genes: gba:J421_2715 or bmx:BMS_2753 or cap:CLDAP_13880 or mbu:Mbur_1899 or bsed:DN745_08300 or pcay:FRD00_28285

6. N-Acetylmuramoyl-Ala amidohydrolase (rxn02875_c), EC 3.5.1.28
   N-Acetylmuramoyl-Ala + H2O ⇌ N-Acetyl-D-muramoate + L-Alanine  (cytosol)
   Genes: aft:BBF96_05200 or lagl:BEN83_03485 or aur:HMPREF9243_1865 or cth:Cthe_0605

7. Protein synthesis (B. subtilis) (rxn05296_c)
   0.4928 L-Glutamate + 0.7723 Glycine + 0.5051 L-Alanine + 0.6114 L-Lysine + 0.2801 L-Aspartate + 0.3653 L-Arginine + 0.4928 L-Glutamine + 0.4091 L-Serine + 0.2145 L-Methionine + 0.1028 L-Tryptophan + 0.3329 L-Phenylalanine + 0.2097 L-Tyrosine + 0.1073 L-Cysteine + 0.6555 L-Leucine + 0.1546 L-Histidine + 0.3041 L-Proline + 0.2801 L-Asparagine + 0.5807 L-Valine + 0.3526 L-Threonine + 0.5107 L-Isoleucine ⇌ Protein  (cytosol)

8. rxn05787 (rxn05787_c)
   Protein ⇌ L-Glutamyl-tRNA-Glu  (cytosol)

9. Glutamyl-Trna Synthetase, Cytoplasmic (rxn39068_c)
   ATP + L-Glutamate ⇌ PPi + AMP + L-Glutamyl-tRNA-Glu  (cytosol)

10. L Glutamate Trna Glu Ligase Amp Forming (rxn31475_c)
   33 ATP + 26 L-Glutamate + 12 tRNA-Glu ⇌ 22 PPi + 43 AMP + 39 H+ + 6 L-Glutamyl-tRNA-Glu  (cytosol)

11. Protein biosynthesis (protein_rxn)
   0.5 L-Alanine + 0.25 L-Arginine + 0.5 L-Asparagine + 0.5 L-Aspartate + 0.05 L-Cysteine + 0.25 L-Glutamine + 0.5 L-Glutamate + 0.5 Glycine + 0.05 L-Histidine + 0.5 L-Isoleucine + 0.5 L-Leucine + 0.5 L-Lysine + 0.25 L-Methionine + 0.5 L-Phenylalanine + 0.25 L-Proline + 0.5 L-Serine + 0.5 L-Threonine + 0.05 L-Tryptophan + 0.25 L-Tyrosine + 0.5 L-Valine + H2O + 20 ATP → Protein biosynthesis + 20 ADP + 20 Phosphate  (cytosol)

12. Biomass Reaction (biomass_GmNeg)
   0.4 Protein biosynthesis + 0.15 RNA transcription + 0.05 DNA replication + 0.05 Lipid + 0.2 Cofactor Pool + 20 H2O + 20 ATP → Biomass + 20 ADP + 20 Phosphate  (cytosol)

13. Monocarboxylic acid amide amidohydrolase (rxn06522_c), EC 3.5.1.4
   Monocarboxylic acid amide + H2O ⇌ Carboxylic acid + NH3  (cytosol)
   Genes: lagg:B0E33_10030 or vei:Veis_0353

14. Dolichyl-Diphosphooligosaccharide:Protein-L-Asparagine Oligopolysaccharidotransferase (rxn06620_c), EC 2.4.1.119, 2.4.99.18
   Protein asparagine + Oligosaccharide-PP-Dol ⇌ Glycoprotein with the oligosaccharide chain attached by N-glycosyl linkage to protein L-asparagine + Dolichyl diphosphate  (cytosol)
   Genes: ndv:NDEV_0103

15. acyl-ACP:1-acyl-sn-glycerol-3-phosphate 2-O-acyltransferase (rxn14402_c), EC 2.3.1.51
   Acyl-[acyl-carrier protein] + 1-Acyl-sn-glycerol 3-phosphate ⇌ ACP + 1,2-diacyl-sn-glycerol 3-phosphate  (cytosol)
   Genes: aey:CDG81_06980 or gvg:HMPREF0421_20601

16. glycoprotein-phosphatidylinositol phosphatidohydrolase (rxn07123_c), EC 3.1.4.50
   H2O ⇌ 1,2-diacyl-sn-glycerol 3-phosphate  (cytosol)

17. 1-tetradecanoyl-sn-glycerol 3-phosphate O-acyltransferase (n-C14:0) (rxn08084_c), EC 2.3.1.51
   1-tetradecanoyl-sn-glycerol 3-phosphate + H+ + Myristoyl-ACP ⇌ 1,2-ditetradecanoyl-sn-glycerol 3-phosphate + ACP  (cytosol)

18. Butyryl [Acyl Carrier Protein] Malonyl [Acyl Carrier Protein] C Acyltransferase Decarboxylating (rxn31460_c)
   18 H+ + 15 Butyryl-ACP + 4 Malonyl-acyl-carrierprotein- ⇌ 4 CO2 + 4 3-Oxohexanoyl-[acp] + 15 ACP  (cytosol)

19. glycerol-3-phosphate acyltransferase (C14:0) (rxn08547_c), EC 2.3.1.15
   Glycerol-3-phosphate + Myristoyl-ACP ⇌ ACP + 1-tetradecanoyl-sn-glycerol 3-phosphate  (cytosol)

20. diacylglycerol kinase (n-C14:0) (rxn08295_c), EC 2.7.1.107
   1,2-Diacyl-sn-glycerol ditetradecanoyl + ATP ⇌ 1,2-ditetradecanoyl-sn-glycerol 3-phosphate + ADP  (cytosol)

21. CDP-Diacylglycerol pyrophostatase (n-C14:0) (rxn08200_c), EC 3.6.1.26
   CDP-1,2-ditetradecanoylglycerol + H2O ⇌ CMP + H+ + 1,2-ditetradecanoyl-sn-glycerol 3-phosphate  (cytosol)

22. dTDPglucose 4-epimerase (rxn32605_c), EC 5.1.3.2
   dTDPglucose ⇌ dTDP-galactose  (cytosol)
   Genes: con:TQ29_09885 or gvg:HMPREF0421_21174

23. tRNA-guanine:queuine tRNA-ribosyltransferase (rxn06485_c), EC 2.4.2.29
   Base Q + tRNA guanine ⇌ tRNA queuine + Guanine  (cytosol)
   Genes: gvh:HMPREF9231_0066

24. ATP:adenylylsulfate 3'-phosphotransferase (rxn03372_c), EC 2.7.1.25
   Adenylylselenate + ATP ⇌ 3'-Phosphoadenylylselenate + ADP + H+  (cytosol)
   Genes: pmob:HG718_01310 or azt:TSH58p_03810 or gak:X907_0578 or abq:ABAZ39_06030 or rpe:RPE_1761

25. Atp:L-Selenomethione S-Adenosyltransferase (rxn03264_c), EC 2.5.1.6
   H2O + ATP + Selenomethionine ⇌ Se-Adenosylselenomethionine + Phosphate + PPi + H+  (cytosol)
   Genes: gvh:HMPREF9231_0802 or geq:CG018_04705

26. Cellulose Synthase (Udp-Forming) (rxn31840_c), EC 2.4.1.12
   UDP-glucose ⇌ Cellulose + UDP  (cytosol)
   Genes: abi:Aboo_0753

27. 1,4-alpha-glucan branching enzyme / starch branching enzyme class II (SBE2-1) (rxn31229_c), EC 2.4.1.18
   2 Amylose ⇌ Starch  (cytosol)
   Genes: gvh:HMPREF9231_0586

28. [matodextrin has been excluded, C unbalanced]beta-amylase (BMY1) / 1,4-alpha-D-glucan maltohydrolase (rxn34305_c), EC 3.2.1.2
   H2O + Starch ⇌ Maltose  (cytosol)
   Genes: gvg:HMPREF0421_20921 or gvg:HMPREF0421_20579 or gvg:HMPREF0421_20224 or gvh:HMPREF9231_1307

29. Alpha-Amylase, Amy3, Putative / 1,4-Alpha-D-Glucan Glucanohydrolase, Putative (rxn31228_c), EC 3.2.1.1
   Starch ⇌ Dextrin  (cytosol)
   Genes: gvg:HMPREF0421_20579 or gvh:HMPREF9231_1307

30. Isomaltase (rxn34303_c), EC 3.2.1.10
   2 H2O + Dextrin ⇌ 2 ALPHA-D-GLUCOSE  (cytosol)
   Genes: gvg:HMPREF0421_20204

31. R06199 (rxn15596_c), EC 3.2.1.10, 3.2.1.3
   H2O + Dextrin ⇌ ALPHA-D-GLUCOSE  (cytosol)
   Genes: gvg:HMPREF0421_20204

32. Melibiose Galactohydrolase (Glc-A) (rxn34775_c)
   H2O + Melibiose ⇌ Galactose + ALPHA-D-GLUCOSE  (cytosol)
   Genes: bcor:BCOR_0138

33. B-Galactosidase (rxn29965_c), EC 3.2.1.108, 3.2.1.23
   Galactose + D-Glucose → LACT + H2O  (cytosol)
   Genes: alus:STSP2_02529 or lrs:PX52LOC_03356 or gvh:HMPREF9231_1385

34. ADP Glucose Pyrophosphorylase (rxn33894_c), EC 2.7.7.27
   50 ATP + 50 Glucose-1-phosphate ⇌ 50 ADP + 50 PPi + Starch  (cytosol)

35. CTP,CTP,ATP:tRNA cytidylyl,cytidylyl,adenylyltransferase (rxn16219_c), EC 2.7.7.72
   tRNA precursor + ATP + 2 CTP ⇌ tRNA with a 3' CCA end + 3 PPi  (cytosol)
   Genes: chu:CHU_2535

36. ATP:tRNA adenylyltransferase (rxn16223_c), EC 2.7.7.72
   tRNA with a 3' CC + ATP ⇌ PPi + H+ + tRNA with a 3' CCA end  (cytosol)
   Genes: chu:CHU_2535

37. CTP:tRNA cytidylyltransferase (rxn16220_c), EC 2.7.7.72
   CTP + tRNA precursor ⇌ tRNA with a 3' cytidine + PPi  (cytosol)
   Genes: chu:CHU_2535

38. CTP:tRNA cytidylyltransferase (rxn16221_c), EC 2.7.7.72
   CTP + tRNA with a 3' cytidine ⇌ tRNA with a 3' CC + PPi + H+  (cytosol)
   Genes: chu:CHU_2535

39. L-lysine:[tRNA(Ile2)]-cytidine34 ligase (AMP-forming) (rxn16439_c), EC 6.3.4.19
   [tRNA(Ile2)]-cytidine34 + L-Lysine + ATP ⇌ [tRNA(Ile2)]-lysidine34 + H2O + PPi + AMP  (cytosol)
   Genes: dge:Dgeo_0991 or gvg:HMPREF0421_20440

40. O3-Acetyl-L-serine acetate-lyase (adding hydrogen sulfide) (rxn33241_c), EC 2.5.1.47, 2.5.1.49
   H2S2O3 + O-Acetyl-L-serine + trdrd ⇌ Acetate + H+ + Sulfite + L-Cysteine + trdox  (cytosol)
   Genes: pfla:Pflav_073950 or gvh:HMPREF9231_0553

41. Threonine dehydrogenase (rxn13143_c)
   H2O + NAD + L-Threonine ⇌ NADH + Acetate + Glycine + 2 H+  (cytosol)

42. tRNA uridine 5-carboxymethylaminomethyl modification (rxn14208_c)
   Glycine + 5-Formyltetrahydrofolate + AH2 + tRNA containing s2U ⇌ Tetrahydrofolate + A + tRNA containing cnm5s2U + H2O  (cytosol)
   Genes: drm:Dred_3324 or stem:CLM74_21280

43. Glycodeoxycholate amidohydrolase (rxn03094_c), EC 3.5.1.24
   Glycodeoxycholate + H2O ⇌ Deoxycholate + Glycine  (cytosol)
   Genes: metg:HT051_02635

44. Taurodeoxycholate amidohydrolase (rxn03095_c), EC 3.5.1.24
   Taurodeoxycholate + H2O ⇌ Taurine + Deoxycholate  (cytosol)
   Genes: metg:HT051_02635

45. R02818 (rxn15366_c)
   L-Cysteine → L-Serine  (cytosol)

46. L-serine:tRNASec ligase (AMP-forming) (rxn31730_c), EC 6.1.1.11
   tRNA(Sec) + ATP + L-Serine ⇌ L-Seryl-tRNA(Sec) + 2 ADP + PPi + AMP  (cytosol)
   Genes: gvh:HMPREF9231_1142

47. Phosphatidylserine Synthase, Yeast-Specific (rxn05281_c)
   L-Serine + 0.01 CDP-diacylglycerol ⇌ CMP + H+ + 0.01 ps_BS  (cytosol)

48. biotin synthase (ala-L producing) (rxn10089_c)
   L-Cysteine + Dethiobiotin → L-Alanine + 2 H+ + BIOT  (cytosol)

49. Cofactor Pool (cofactor_rxn)
   0.005 BIOT + 0.005 PAN + 0.005 Pyridoxol + 0.005 Folate + 0.005 Nicotinamide + 0.005 ABEE + 0.005 Riboflavin + 0.005 Thiamin + 0.005 Co2+ + 0.005 Mn2+ + 0.005 Mg + 0.005 Na+ + 0.005 Ca2+ + 0.005 Fe2+ + 0.005 K+ + 0.005 Cl- + 0.005 Acetyl-CoA + 0.0005 CoA + 0.0005 FAD + 0.005 NAD + 0.005 NADH + 0.005 NADP + 0.005 NADPH + 0.005 ATP + 0.005 ADP + 0.5 Phosphate + 0.005 PPi + 0.005 GTP + 0.005 GDP → Cofactor Pool  (cytosol)

50. R05617_c (rxn31476_c)
   14 Farnesylfarnesylgeraniol + 37 1-4-Dihydroxy-2-naphthoate ⇌ 47 2dmmq7 + 27 CO2 + 14 PPi + 135 H+  (cytosol)
   Genes: gvh:HMPREF9231_0993

51. 3'(2'),5'-BISPHOSPHATE-NUCLEOTIDASE-RXN (rxn32810_c), EC 3.1.3.7
   H2O + Adenosine 3-5-bisphosphate → Phosphate + AMP  (cytosol)
   Genes: kst:KSMBR1_2007 or dal:Dalk_2742 or gvg:HMPREF0421_20492

52. (S)-2-Aceto-2-hydroxybutanoate pyruvate-lyase (carboxylating) (rxn31792_c), EC 2.2.1.6
   2-Oxobutyrate + 2-Hydroxyethyl-ThPP ⇌ 2-Aceto-2-hydroxybutanoate + TPP  (cytosol)
   Genes: gvg:HMPREF0421_20896

53. (S)-2-Acetolactate pyruvate-lyase (carboxylating) (rxn34626_c), EC 2.2.1.6
   2-Hydroxyethyl-ThPP + Pyruvate ⇌ (2S)-2-hydroxy-2-methyl-3-oxobutanoate + TPP  (cytosol)
   Genes: gvg:HMPREF0421_20896

54. 2-Acetolactate pyruvate-lyase (carboxylating) (rxn33391_c), EC 2.2.1.6
   Pyruvate + 2-Hydroxyethyl-ThPP ⇌ TPP + ALCTT  (cytosol)
   Genes: gvg:HMPREF0421_20896

55. Glucose 6-Phosphate Dehydrogenase (G6P-A) (rxn35355_c), EC 1.1.1.49
   NADP + 6-O-phosphonato-alpha-D-glucopyranose ⇌ NADPH + H+ + 6-phospho-D-glucono-1-5-lactone  (cytosol)
   Genes: gvg:HMPREF0421_21326

56. ATP:N-acetyl-D-glucosamine 1-phosphotransferase (rxn15882_c), EC 2.7.1.162
   ATP + N-Acetyl-beta-D-glucosamine ⇌ 2-acetamido-2-deoxy-1-O-phosphonato-alpha-D-glucopyranose + ADP + H+  (cytosol)
   Genes: mro:MROS_1678

57. Atp R Mevalonate 5 Phosphotransferase (rxn31430_c)
   9 ATP + 2 Mevalonic acid → 9 5-phosphomevalonate + 9 ADP + 11 H+  (cytosol)
   Genes: gvh:HMPREF9231_0383

58. Cyanoglycoside glucohydrolase (rxn32425_c), EC 3.2.1.21
   Cyanoglycoside + H2O ⇌ Cyanohydrin + D-Glucose  (cytosol)
   Genes: noa:BKM31_32915

59. Udp-Glucose:1,2-Diacyl-3-O-(Alpha-D-Glucopyranosyl)-Sn-Glycerol (1->2) Glucosyltransferase (rxn06869_c), EC 2.4.1.208
   1,2-Diacyl-3-O-(alpha-D-glucopyranosyl)-sn-glycerol + UDP-glucose ⇌ Glcalpha1->2Glcalpha1->3acyl2Gro + UDP  (cytosol)
   Genes: fma:FMG_0874

60. Os03g0599800 protein (rxn21936_c), EC 5.4.99.30
   UDP-L-arabinofuranose ⇌ UDP-L-arabinose  (cytosol)
   Genes: gvg:HMPREF0421_20414 or lacy:A4V08_23345

61. Fructokinase (rxn33497_c), EC 2.7.1.1, 2.7.1.4
   ATP + D-Fructose ⇌ ADP + H+ + D-fructose-6-phosphate  (cytosol)
   Genes: gvh:HMPREF9231_0350

62. Se-Adenosylselenohomocysteine hydrolase (rxn03378_c), EC 3.3.1.1
   Se-Adenosylselenohomocysteine + H2O ⇌ Selenohomocysteine + Adenosine  (cytosol)
   Genes: gvg:HMPREF0421_20382

63. Udp Glucose Nad 6 Oxidoreductase (rxn31394_c)
   H2O + NAD + UDP-glucose → UDPglucuronate + NADH + 4 H+  (cytosol)
   Genes: sst:SSUST3_0748

64. TECA4S (rxn10197_c)
   30 UDP-N-acetyl-D-galactosamine + H2O + 30 UDP-glucose ⇌ tcam + 30 UDP + 30 H+ + 30 UMP  (cytosol)

65. Minor Teichoic Acid Synthesis (N=30) (rxn05263_c)
   30 H2O + 30 UDP-glucose + 30 UDP-N-acetyl-D-galactosamine ⇌ tcam + 30 UDP + 60 H+ + 30 UMP  (cytosol)

66. rxn06477 (rxn06477_c)
   Cycloartenol ⇌ Zymosterol  (cytosol)

67. rxn03190 (rxn03190_c), EC 1.1.1.170, 1.1.1.270, 1.14.13.72
   2 CO2 + Zymosterol → 6 NADPH + 6 O2 + 6 H+  (cytosol)

68. acyl-CoA:malonyl-CoA C-acyltransferase (decarboxylating, oxoacyl- (rxn05017_c), EC 2.3.1.161
   Dihydromonacolin L → 11 NADPH + S-Adenosyl-L-methionine + Acetyl-CoA + 10 H+ + 8 Malonyl-CoA  (cytosol)

69. S-adenosyl-L-methionine:rRNA (guanine-N2-)-methyltransferase (rxn07214_c), EC 2.1.1.171, 2.1.1.172, 2.1.1.173
   S-Adenosyl-L-methionine + rRNA ⇌ rRNA containing N2-methylguanine + S-Adenosyl-homocysteine  (cytosol)
   Genes: gvg:HMPREF0421_20525 or lxy:O159_26620 or dsf:UWK_00711 or gvg:HMPREF0421_21145

70. S-Adenosyl-L-methionine:tRNA (guanine-N1-)-methyltransferase (rxn11548_c)
   S-Adenosyl-L-methionine + tRNA guanine ⇌ tRNA containing N1-methylguanine + S-Adenosyl-homocysteine + H+  (cytosol)
   Genes: gvg:HMPREF0421_21144

71. Fatty acid oxidation (octadecanoate) (rxn10106_c)
   8 FADH2 + 8 NADH + PPi + AMP + 9 Acetyl-CoA + 9 H+ → 8 H2O + ATP + 8 NAD + 9 CoA + 8 FAD + ocdca  (cytosol)

72. Phospholipase A2 (phosphatidate, n-C18:0) (periplasm) (rxn09149_c), EC 3.1.1.4
   1,2-dioctadecanoyl-sn-glycerol 3-phosphate + H2O ⇌ 1-octadecanoyl-sn-glycerol 3-phosphate + 2 H+ + ocdca  (cytosol)

73. Fatty acid oxidation (octadecanoate:ubiquinone) (rxn13699_c)
   8 H2O + ATP + 8 NAD + 9 CoA + ocdca + 8 Ubiquinone-8 ⇌ 8 NADH + PPi + AMP + 9 Acetyl-CoA + 9 H+ + 8 Ubiquinol-8  (cytosol)

74. para-aminobenzoate synthetase component II (rxn11258_c)
   L-Glutamine + Chorismate → ABEE + Pyruvate + L-Glutamate + H+  (cytosol)

75. rxn40941_c, EC 6.3.2.18
   Histamine + ATP + L-Glutamate → ADP + Phosphate + H+  (cytosol)

76. 2-(S-Glutathionyl)acetyl chloride:glutathione R-transferase (rxn04897_c), EC 2.5.1.18
   GSH + 2-(S-Glutathionyl)acetyl chloride ⇌ 2-(S-Glutathionyl)acetyl glutathione  (cytosol)

77. DNA replication (dna_rxn)
   dATP + 0.5 dCTP + TTP + 0.5 dGTP + 4 ATP + H2O → DNA replication + 4 ADP + 4 Phosphate + PPi  (cytosol)

78. Urea Amidohydrolase (rxn31388_c)
   2 H2O + 2 Urea → 2 CO2 + 3 NH3  (cytosol)

79. rxn06999 (rxn06999_c), EC 2.7.-.-
   Phosphatidylethanolamine ⇌ 1,2-Diacyl-sn-glycerol  (cytosol)

80. UDP-glucosyltransferase (monoglucosyl) (rxn12667_c)
   UDP-glucose + 1,2-Diacyl-sn-glycerol ⇌ UDP + H+ + m12dg_BS  (cytosol)

81. UDP-glucosyltransferase (diglucosyl) (rxn12668_c)
   m12dg_BS + UDP-glucose ⇌ d12dg_BS + UDP + H+  (cytosol)

82. UDP-glucosyltransferase (triglucosyl) (rxn12669_c)
   UDP-glucose + d12dg_BS ⇌ UDP + H+ + t12dg_BS  (cytosol)

83. UGT2_BS (rxn05284_c)
   3 UDP-glucose + 0.01 1,2-Diacyl-sn-glycerol ⇌ 0.01 t12dg_BS + 3 UDP + 3 H+  (cytosol)

84. rxn43519_c
   D-Ribose ⇌ beta-D-Ribofuranose  (cytosol)

85. Phosphatidylglycerol synthase (n-C14:0) (rxn09109_c), EC 2.7.8.5
   CDP-1,2-ditetradecanoylglycerol + Glycerol-3-phosphate ⇌ Phosphatidylglycerophosphate ditetradecanoyl + CMP  (cytosol)

86. Lipid composition (lipid_rxn)
   0.005 Phosphatidylglycerophosphate dihexadecanoyl + 0.005 Diglucosyl-1,2 dipalmitoylglycerol + 0.005 Phosphatidylglycerophosphate ditetradecanoyl + 0.005 Phosphatidylglycerol dioctadecanoyl + 0.005 Diglucosyl-1,2 dimyristoylglycerol + 0.005 Monoglucosyl-1,2 dipalmitoylglycerol + 0.005 Monoglucosyl-1,2 dimyristoylglycerol → Lipid  (cytosol)

87. CDP diacylglycerol inositon 3-phosphatidyltransferase (rxn10737_c)
   CDP-1,2-dihexadecanoylglycerol + L-Inositol ⇌ 1-Phosphatidyl-myo-inositol + CMP + H+  (cytosol)

88. phospholipase C (rxn10633_c)
   H2O + 1-Phosphatidyl-myo-inositol ⇌ H+ + Inositol 1-phosphate + 1,2-Diacyl-sn-glycerol dihexadecanoyl  (cytosol)

89. palmitoyl-UDP-glucosyltransferase (monoglucosyl) (rxn10280_c)
   1,2-Diacyl-sn-glycerol dihexadecanoyl + UDP-glucose ⇌ Monoglucosyl-1,2 dipalmitoylglycerol + UDP  (cytosol)

90. palmitoyl-UDP-glucosyltransferase (diglucosyl) (rxn10271_c)
   UDP-glucose + Monoglucosyl-1,2 dipalmitoylglycerol ⇌ UDP + Diglucosyl-1,2 dipalmitoylglycerol  (cytosol)

91. Lysdh (rxn20059_c), EC 1.4.1.18
   NAD + L-Lysine → delta1-Piperideine-6-L-carboxylate + NADH + NH3 + 2 H+  (cytosol)

92. dihydrodipicolinate reductase (rxn11223_c)
   NADP + delta1-Piperideine-6-L-carboxylate → NADPH + H+ + Dihydrodipicolinate  (cytosol)

93. DIHYDRODIPICSYN-RXN (rxn30653_c)
   Dihydrodipicolinate → Pyruvate + L-Aspartate4-semialdehyde  (cytosol)

94. rxn07060 (rxn07060_c), EC 3.2.1.110
   H2O → L-Serine  (cytosol)

95. myristoyl-UDP-glucosyltransferase (monoglucosyl) (rxn10281_c)
   UDP-glucose + 1,2-Diacyl-sn-glycerol ditetradecanoyl ⇌ UDP + Monoglucosyl-1,2 dimyristoylglycerol  (cytosol)

96. myristoyl-UDP-glucosyltransferase (diglucosyl) (rxn10272_c)
   Monoglucosyl-1,2 dimyristoylglycerol + UDP-glucose ⇌ Diglucosyl-1,2 dimyristoylglycerol + UDP  (cytosol)

97. Phosphatidylglycerol synthase (n-C16:0) (rxn09111_c), EC 2.7.8.5
   Glycerol-3-phosphate + CDP-1,2-dihexadecanoylglycerol ⇌ CMP + Phosphatidylglycerophosphate dihexadecanoyl  (cytosol)

98. L-Aspartate:ammonia ligase (ADP-forming) (rxn00339_c), EC 6.3.1.4
   ATP + NH3 + L-Aspartate → L-Asparagine + ADP + Phosphate + H+  (cytosol)

99. RNA transcription (rna_rxn)
   0.5 CTP + 0.5 UTP + 2 ATP + 0.5 GTP + H2O → RNA transcription + 2 ADP + 2 Phosphate + PPi  (cytosol)

100. Sulfite Reductase (NADPH) (rxn34008_c), EC 1.8.1.2
   3 NADP + H2S → 3 NADPH + 3 H+ + Sulfite  (cytosol)

101. cardiolipin synthase (periplasmic, n-C18:0) (rxn08231_c)
   2 Phosphatidylglycerol dioctadecanoyl ⇌ cardiolipin tetraoctadecanoyl + Glycerol  (cytosol)

102. cardiolipin hydrolase (periplasm, n-C18:0) (rxn08224_c)
   cardiolipin tetraoctadecanoyl + H2O ⇌ 1,2-dioctadecanoyl-sn-glycerol 3-phosphate + Phosphatidylglycerol dioctadecanoyl  (cytosol)

103. rxn41785_c, EC 1.17.1.11
   NAD + 2 Formate + 2 Oxidized-ferredoxins ⇌ NADH + 2 CO2 + H+ + 2 Reduced-ferredoxins  (cytosol)

104. rxn41598_c, EC 1.18.6.2
   40 H2O + 40 ATP + N2 + 12 Reduced-ferredoxins ⇌ 40 ADP + 40 Phosphate + 2 NH3 + 26 H+ + 3 H2 + 12 Oxidized-ferredoxins  (cytosol)

Genes: gvg:HMPREF0421_20375, gvg:HMPREF0421_21230, drm:Dred_3324, stem:CLM74_21280, rum:CK1_05510, gvg:HMPREF0421_20836, gba:J421_2715, bmx:BMS_2753, cap:CLDAP_13880, mbu:Mbur_1899, bsed:DN745_08300, pcay:FRD00_28285, aft:BBF96_05200, lagl:BEN83_03485, aur:HMPREF9243_1865, cth:Cthe_0605, gvg:HMPREF0421_20525, lxy:O159_26620, dsf:UWK_00711, gvg:HMPREF0421_21145, lagg:B0E33_10030, vei:Veis_0353, ndv:NDEV_0103, gvh:HMPREF9231_1142, aey:CDG81_06980, gvg:HMPREF0421_20601, con:TQ29_09885, gvg:HMPREF0421_21174, gvh:HMPREF9231_0066, gvg:HMPREF0421_21144, pmob:HG718_01310, azt:TSH58p_03810, gak:X907_0578, abq:ABAZ39_06030, rpe:RPE_1761, gvh:HMPREF9231_0802, geq:CG018_04705, abi:Aboo_0753, gvh:HMPREF9231_0586, chu:CHU_2535, dge:Dgeo_0991, gvg:HMPREF0421_20440, gvg:HMPREF0421_20921, gvg:HMPREF0421_20579, gvg:HMPREF0421_20224, gvh:HMPREF9231_1307, alus:STSP2_02529, lrs:PX52LOC_03356, gvh:HMPREF9231_1385, pfla:Pflav_073950, gvh:HMPREF9231_0553, gvg:HMPREF0421_20204, gvh:HMPREF9231_0993, kst:KSMBR1_2007, dal:Dalk_2742, gvg:HMPREF0421_20492, gvg:HMPREF0421_20896, gvg:HMPREF0421_21326, mro:MROS_1678, gvh:HMPREF9231_0383, noa:BKM31_32915, fma:FMG_0874, metg:HT051_02635, pek:FFJ24_021275, gvg:HMPREF0421_20414, lacy:A4V08_23345, gvh:HMPREF9231_0350, bcor:BCOR_0138, gvg:HMPREF0421_20382, sst:SSUST3_0748